Purine metabolism - Helicobacter pylori Shi169
KEGG pathway hhq00230
Organism: Helicobacter pylori Shi169 (Prokaryotes > Bacteria > Campylobacterota > Helicobacter)
The steps and any description are KEGG's general ones. This genome's genes are matched to them by orthology.
Only part of this genome's gene assignments is listed here.
Class: Metabolism > Nucleotide metabolism

## Guanine ribonucleotide biosynthesis, IMP => GDP,GTP (module M00050, complete in this genome)
(1) IMP => Xanthosine 5'-phosphate. IMP + NAD+ + H2O <=> Xanthosine 5'-phosphate + NADH + H+ (R01130, EC 1.1.1.205). Catalysed by IMP dehydrogenase: HPSH169_04245.
(2) Xanthosine 5'-phosphate => GMP. ATP + Xanthosine 5'-phosphate + Ammonia <=> AMP + Diphosphate + GMP (R01230, EC 6.3.5.2). Catalysed by GMP synthase (glutamine-hydrolysing): guaA (HPSH169_05150). Alternatively: ATP + Xanthosine 5'-phosphate + L-Glutamine + H2O <=> AMP + Diphosphate + GMP + L-Glutamate (R01231, EC 6.3.5.2). Catalysed by GMP synthase (glutamine-hydrolysing): guaA.
(3) GMP <=> GDP. ATP + GMP <=> ADP + GDP (R00332, EC 2.7.4.8). Catalysed by guanylate kinase: gmk (HPSH169_01780).
(4) GDP <=> GTP. ATP + GDP <=> ADP + GTP (R00330, EC 2.7.4.6). Catalysed by nucleoside-diphosphate kinase: ndk (HPSH169_00975).

## Adenine ribonucleotide biosynthesis, IMP => ADP,ATP (module M00049, complete in this genome)
(1) IMP => N6-(1,2-Dicarboxyethyl)-AMP. GTP + IMP + L-Aspartate <=> GDP + Orthophosphate + N6-(1,2-Dicarboxyethyl)-AMP (R01135, EC 6.3.4.4). Catalysed by adenylosuccinate synthase: HPSH169_01450.
(2) N6-(1,2-Dicarboxyethyl)-AMP => AMP. N6-(1,2-Dicarboxyethyl)-AMP <=> Fumarate + AMP (R01083, EC 4.3.2.2). Catalysed by adenylosuccinate lyase: HPSH169_05490.
(3) AMP <=> ADP. ATP + AMP <=> 2 ADP (R00127, EC 2.7.4.3). Catalysed by adenylate kinase: adk (HPSH169_03175).
(4) ADP <=> ATP. ATP + NDP <=> ADP + Nucleoside triphosphate (R00331, EC 2.7.4.6). Catalysed by nucleoside-diphosphate kinase: ndk.

## Deoxyribonucleotide biosynthesis, ADP/GDP/CDP/UDP => dATP/dGTP/dCTP/dUTP (module M00053, complete in this genome)
(1) ADP => dADP. dADP + Thioredoxin disulfide + H2O <=> Thioredoxin + ADP (R02017, EC 1.17.4.1). Catalysed by ribonucleoside-diphosphate reductase alpha chain: HPSH169_03470; ribonucleoside-diphosphate reductase beta chain: nrdF (HPSH169_05375).
(2) dADP <=> dATP. ATP + dADP <=> ADP + dATP (R01137, EC 2.7.4.6). Catalysed by nucleoside-diphosphate kinase: ndk.
(3) New starting compound: GDP => dGDP. dGDP + Thioredoxin disulfide + H2O <=> GDP + Thioredoxin (R02019, EC 1.17.4.1). Catalysed by ribonucleoside-diphosphate reductase alpha chain: HPSH169_03470; ribonucleoside-diphosphate reductase beta chain: nrdF.
(4) dGDP <=> dGTP. ATP + dGDP <=> ADP + dGTP (R01857, EC 2.7.4.6). Catalysed by nucleoside-diphosphate kinase: ndk.
(5) New starting compound: CDP => dCDP. dCDP + Thioredoxin disulfide + H2O <=> Thioredoxin + CDP (R02024, EC 1.17.4.1). Catalysed by ribonucleoside-diphosphate reductase alpha chain: HPSH169_03470; ribonucleoside-diphosphate reductase beta chain: nrdF.
(6) dCDP => dCTP. ATP + dCDP <=> ADP + dCTP (R02326, EC 2.7.4.6). Catalysed by nucleoside-diphosphate kinase: ndk.
(7) New starting compound: UDP => dUDP. dUDP + Thioredoxin disulfide + H2O <=> Thioredoxin + UDP (R02018, EC 1.17.4.1). Catalysed by ribonucleoside-diphosphate reductase alpha chain: HPSH169_03470; ribonucleoside-diphosphate reductase beta chain: nrdF.
(8) dUDP => dUTP. ATP + dUDP <=> ADP + dUTP (R02331, EC 2.7.4.6). Catalysed by nucleoside-diphosphate kinase: ndk.

## Guanine ribonucleotide degradation, GMP => Urate (module M00959, partly present)
(1) GMP => Guanosine. GMP + H2O <=> Guanosine + Orthophosphate (R01227, EC 3.1.3.5). Catalysed by 5'/3'-nucleotidase: surE (HPSH169_04720).
(2) Guanosine <=> Guanine. Guanosine + Orthophosphate <=> Guanine + alpha-D-Ribose 1-phosphate (R02147, EC 2.4.2.1). Catalysed by purine-nucleoside phosphorylase: HPSH169_05850.
(3) Guanine => Xanthine. Reaction R01676.
(4) Xanthine => Urate. Reaction R02103 or R02107.

## Further reactions
5-Phosphoribosylamine => 5'-Phosphoribosylglycinamide. ATP + 5-Phosphoribosylamine + Glycine <=> ADP + Orthophosphate + 5'-Phosphoribosylglycinamide (R04144, EC 6.3.4.13). Catalysed by phosphoribosylamine---glycine ligase: HPSH169_06055.
1-(5'-Phosphoribosyl)-5-amino-4-(N-succinocarboxamide)-imidazole <=> 1-(5'-Phosphoribosyl)-5-amino-4-imidazolecarboxamide. 1-(5'-Phosphoribosyl)-5-amino-4-(N-succinocarboxamide)-imidazole <=> Fumarate + 1-(5'-Phosphoribosyl)-5-amino-4-imidazolecarboxamide (R04559, EC 4.3.2.2). Catalysed by adenylosuccinate lyase: HPSH169_05490.
IMP => Inosine. IMP + H2O <=> Inosine + Orthophosphate (R01126, EC 3.1.3.5). Catalysed by 5'/3'-nucleotidase: surE.
AMP => Adenosine. AMP + H2O <=> Adenosine + Orthophosphate (R00183, EC 3.1.3.5). Catalysed by 5'/3'-nucleotidase: surE.
Inosine <=> Hypoxanthine. Inosine + Orthophosphate <=> Hypoxanthine + alpha-D-Ribose 1-phosphate (R01863, EC 2.4.2.1). Catalysed by purine-nucleoside phosphorylase: HPSH169_05850.
D-Ribose 5-phosphate => 5-Phospho-alpha-D-ribose 1-diphosphate. ATP + D-Ribose 5-phosphate <=> AMP + 5-Phospho-alpha-D-ribose 1-diphosphate (R01049, EC 2.7.6.1). Catalysed by ribose-phosphate pyrophosphokinase: HPSH169_03810.
1-(5'-Phosphoribosyl)-5-amino-4-imidazolecarboxamide <=> 5-Amino-4-imidazolecarboxyamide. 1-(5'-Phosphoribosyl)-5-amino-4-imidazolecarboxamide + Diphosphate <=> 5-Amino-4-imidazolecarboxyamide + 5-Phospho-alpha-D-ribose 1-diphosphate (R04378, EC 2.4.2.7). Catalysed by adenine phosphoribosyltransferase: HPSH169_02945.
Adenine <=> Deoxyadenosine. Deoxyadenosine + Orthophosphate <=> Adenine + 2-Deoxy-D-ribose 1-phosphate (R02557, EC 2.4.2.1). Catalysed by purine-nucleoside phosphorylase: HPSH169_05850.
dAMP <=> dADP. ATP + dAMP <=> ADP + dADP (R01547, EC 2.7.4.3). Catalysed by adenylate kinase: adk.
dAMP <=> Deoxyadenosine. dAMP + H2O <=> Deoxyadenosine + Orthophosphate (R02088, EC 3.1.3.5). Catalysed by 5'/3'-nucleotidase: surE.
Deoxyinosine <=> Hypoxanthine. Deoxyinosine + Orthophosphate <=> Hypoxanthine + 2-Deoxy-D-ribose 1-phosphate (R02748, EC 2.4.2.1). Catalysed by purine-nucleoside phosphorylase: HPSH169_05850.
AMP <=> Adenine. AMP + Diphosphate <=> Adenine + 5-Phospho-alpha-D-ribose 1-diphosphate (R00190, EC 2.4.2.7). Catalysed by adenine phosphoribosyltransferase: HPSH169_02945.
Adenosine <=> Adenine. Adenosine + Orthophosphate <=> Adenine + alpha-D-Ribose 1-phosphate (R01561, EC 2.4.2.1). Catalysed by purine-nucleoside phosphorylase: HPSH169_05850.
Xanthine => Xanthosine 5'-phosphate. Xanthosine 5'-phosphate + Diphosphate <=> Xanthine + 5-Phospho-alpha-D-ribose 1-diphosphate (R02142, EC 2.4.2.22). Catalysed by xanthine phosphoribosyltransferase: HPSH169_03770.
Xanthosine 5'-phosphate => Xanthosine. Xanthosine 5'-phosphate + H2O <=> Xanthosine + Orthophosphate (R02719, EC 3.1.3.5). Catalysed by 5'/3'-nucleotidase: surE.
Xanthosine <=> Xanthine. Xanthosine + Orthophosphate <=> Xanthine + alpha-D-Ribose 1-phosphate (R02297, EC 2.4.2.1). Catalysed by purine-nucleoside phosphorylase: HPSH169_05850.
Urea => HCO3- + Ammonia. Urea + 2 H2O <=> HCO3- + 2 Ammonia (R13420, EC 3.5.1.5). Catalysed by urease subunit alpha: ureB (HPSH169_00335); urease subunit gamma/beta: HPSH169_00340.
ADP => P1,P4-Bis(5'-adenosyl)tetraphosphate. ADP + ATP <=> Orthophosphate + P1,P4-Bis(5'-adenosyl)tetraphosphate (R00126, EC 2.7.7.53). Catalysed by ATP adenylyltransferase: HPSH169_03800.
GMP => IMP. IMP + Ammonia + NADP+ <=> GMP + NADPH + H+ (R01134, EC 1.7.1.7). Catalysed by GMP reductase: HPSH169_04380.
Guanine => GMP. GMP + Diphosphate <=> Guanine + 5-Phospho-alpha-D-ribose 1-diphosphate (R01229, EC 2.4.2.22). Catalysed by xanthine phosphoribosyltransferase: HPSH169_03770.
dGMP <=> Deoxyguanosine. dGMP + H2O <=> Deoxyguanosine + Orthophosphate (R01968, EC 3.1.3.5). Catalysed by 5'/3'-nucleotidase: surE.
dGMP <=> dGDP. ATP + dGMP <=> ADP + dGDP (R02090, EC 2.7.4.8). Catalysed by guanylate kinase: gmk.
N6-Succino-2-amino-2'-deoxyadenylate => dZMP. N6-Succino-2-amino-2'-deoxyadenylate <=> dZMP + Fumarate (R12851, EC 4.3.2.2). Catalysed by adenylosuccinate lyase: HPSH169_05490.
dZMP => dZDP. dZMP + ATP <=> dZDP + ADP (R12852, EC 2.7.4.8). Catalysed by guanylate kinase: gmk.
dZDP => dZTP. dZDP + ATP <=> dZTP + ADP (R12853, EC 2.7.4.6). Catalysed by nucleoside-diphosphate kinase: ndk.
Deoxyguanosine <=> Guanine. Deoxyguanosine + Orthophosphate <=> Guanine + 2-Deoxy-D-ribose 1-phosphate (R01969, EC 2.4.2.1). Catalysed by purine-nucleoside phosphorylase: HPSH169_05850.
GTP => Guanosine 3'-diphosphate 5'-triphosphate. ATP + GTP <=> AMP + Guanosine 3'-diphosphate 5'-triphosphate (R00429, EC 2.7.6.5). Catalysed by GTP diphosphokinase / guanosine-3',5'-bis(diphosphate) 3'-diphosphatase: HPSH169_03975.
Guanosine 3'-diphosphate 5'-triphosphate <=> Guanosine 3',5'-bis(diphosphate). Guanosine 3'-diphosphate 5'-triphosphate + H2O <=> Guanosine 3',5'-bis(diphosphate) + Orthophosphate (R03409, EC 3.6.1.11, 3.6.1.40). Catalysed by exopolyphosphatase / guanosine-5'-triphosphate,3'-diphosphate pyrophosphatase: HPSH169_01575.
Guanosine 3',5'-bis(diphosphate) <=> GDP. Guanosine 3',5'-bis(diphosphate) + H2O <=> GDP + Diphosphate (R00336, EC 3.1.7.2). Catalysed by GTP diphosphokinase / guanosine-3',5'-bis(diphosphate) 3'-diphosphatase: HPSH169_03975.
IDP <=> ITP. ATP + IDP <=> ADP + ITP (R00722, EC 2.7.4.6). Catalysed by nucleoside-diphosphate kinase: ndk.
alpha-D-Ribose 1-phosphate <=> D-Ribose 5-phosphate (R01057, EC 5.4.2.2, 5.4.2.7). Catalysed by phosphopentomutase: HPSH169_05855; phosphomannomutase / phosphoglucomutase: HPSH169_06345.
dIDP <=> dITP. ATP + dIDP <=> ADP + dITP (R03530, EC 2.7.4.6). Catalysed by nucleoside-diphosphate kinase: ndk.
2',3'-Cyclic AMP => 3'-AMP. 2',3'-Cyclic AMP + H2O <=> 3'-AMP (R03537, EC 3.1.4.16). Catalysed by 2',3'-cyclic-nucleotide 2'-phosphodiesterase / 3'-nucleotidase: HPSH169_00500.
3'-AMP => Adenosine. 3'-AMP + H2O <=> Adenosine + Orthophosphate (R01562, EC 3.1.3.6). Catalysed by 2',3'-cyclic-nucleotide 2'-phosphodiesterase / 3'-nucleotidase: HPSH169_00500; 5'/3'-nucleotidase: surE.
2',3'-Cyclic GMP => Guanosine 3'-phosphate. 2',3'-Cyclic GMP + H2O <=> Guanosine 3'-phosphate (R05135, EC 3.1.4.16). Catalysed by 2',3'-cyclic-nucleotide 2'-phosphodiesterase / 3'-nucleotidase: HPSH169_00500.
Guanosine 3'-phosphate => Guanosine. Guanosine 3'-phosphate + H2O <=> Guanosine + Orthophosphate (R02148, EC 3.1.3.6). Catalysed by 2',3'-cyclic-nucleotide 2'-phosphodiesterase / 3'-nucleotidase: HPSH169_00500; 5'/3'-nucleotidase: surE.
Adenylyl sulfate => P1,P4-Bis(5'-adenosyl)tetraphosphate. Adenylyl sulfate + ATP <=> Sulfate + P1,P4-Bis(5'-adenosyl)tetraphosphate (R01618, EC 2.7.7.53). Catalysed by ATP adenylyltransferase: HPSH169_03800.

## Modules complete in this genome
Adenine ribonucleotide biosynthesis, IMP => ADP,ATP (M00049)
Guanine ribonucleotide biosynthesis, IMP => GDP,GTP (M00050)
Deoxyribonucleotide biosynthesis, ADP/GDP/CDP/UDP => dATP/dGTP/dCTP/dUTP (M00053)
PRPP biosynthesis, ribose-5P => PRPP (M00005)
